Transport, extracellular in Mus musculus (part 18 of 39)
Subsystem of Mus musculus (SchroederLabWSU/ecMMU1868-TPS), a genome-scale metabolic model of Mus musculus. It holds 6163 reactions and 291 genes.

reaction | equation | compartment | EC | gene rule | PMID
r2353_REV_EXP_2: Organic anion transporter 5 Utilized transport (reversible) | Mono(Glucosyluronic Acid)Bilirubin [cytoplasm] + 2.02422 prot_Q8VCA0 [cytoplasm] -> Mono(Glucosyluronic Acid)Bilirubin [extracellular] | several | - | Slc22a19 | -
r2353_EXP_2: Organic anion transporter 5 Utilized transport | Mono(Glucosyluronic Acid)Bilirubin [extracellular] + 2.02422 prot_Q8VCA0 [cytoplasm] -> Mono(Glucosyluronic Acid)Bilirubin [cytoplasm] | several | - | Slc22a19 | -
r2353_REV_EXP_3: Organic anion transporter 5 Utilized transport (reversible) | Mono(Glucosyluronic Acid)Bilirubin [cytoplasm] + 3.07788 prot_Q8VDE6 [cytoplasm] -> Mono(Glucosyluronic Acid)Bilirubin [extracellular] | several | - | Slc22a26 | -
r2353_EXP_3: Organic anion transporter 5 Utilized transport | Mono(Glucosyluronic Acid)Bilirubin [extracellular] + 3.07788 prot_Q8VDE6 [cytoplasm] -> Mono(Glucosyluronic Acid)Bilirubin [cytoplasm] | several | - | Slc22a26 | -
r2353_REV_EXP_4: Organic anion transporter 5 Utilized transport (reversible) | Mono(Glucosyluronic Acid)Bilirubin [cytoplasm] + 0.580549 prot_A0JNU1 [cytoplasm] -> Mono(Glucosyluronic Acid)Bilirubin [extracellular] | several | - | Slc22a29 | -
r2353_EXP_4: Organic anion transporter 5 Utilized transport | Mono(Glucosyluronic Acid)Bilirubin [extracellular] + 0.580549 prot_A0JNU1 [cytoplasm] -> Mono(Glucosyluronic Acid)Bilirubin [cytoplasm] | several | - | Slc22a29 | -
r2353_REV_EXP_5: Organic anion transporter 5 Utilized transport (reversible) | Mono(Glucosyluronic Acid)Bilirubin [cytoplasm] + 0.946215 prot_Q810T7 [cytoplasm] -> Mono(Glucosyluronic Acid)Bilirubin [extracellular] | several | - | Slc22a30 | -
r2353_EXP_5: Organic anion transporter 5 Utilized transport | Mono(Glucosyluronic Acid)Bilirubin [extracellular] + 0.946215 prot_Q810T7 [cytoplasm] -> Mono(Glucosyluronic Acid)Bilirubin [cytoplasm] | several | - | Slc22a30 | -
r2353_REV_EXP_6: Organic anion transporter 5 Utilized transport (reversible) | Mono(Glucosyluronic Acid)Bilirubin [cytoplasm] + 0.609476 prot_Q8BWE8 [cytoplasm] -> Mono(Glucosyluronic Acid)Bilirubin [extracellular] | several | - | Slc22a28 | -
r2353_EXP_6: Organic anion transporter 5 Utilized transport | Mono(Glucosyluronic Acid)Bilirubin [extracellular] + 0.609476 prot_Q8BWE8 [cytoplasm] -> Mono(Glucosyluronic Acid)Bilirubin [cytoplasm] | several | - | Slc22a28 | -
HC02220c_EXP_4: Formation of Sulfochenodeoxycholate | Chenodeoxycholate + 3'-Phosphoadenylyl Sulfate + 10.3089 prot_D3Z1W5 -> Sulfochenodeoxycholate + H+ + Adenosine 3,5-Bismonophosphate | cytoplasm | - | Sult2a3 | -
HC02220c_EXP_5: Formation of Sulfochenodeoxycholate | Chenodeoxycholate + 3'-Phosphoadenylyl Sulfate + 5.94536 prot_D3Z6M7 -> Sulfochenodeoxycholate + H+ + Adenosine 3,5-Bismonophosphate | cytoplasm | - | Sult2a4 | -
r0993: ATP-binding Cassette (ABC) TCDB:3.A.1.208.2 | Chenodeoxycholate [cytoplasm] + ATP [cytoplasm] + H2O [cytoplasm] + 19.746 prot_Q9JL42 [cytoplasm] -> Chenodeoxycholate [extracellular] + ADP [cytoplasm] + H+ [cytoplasm] + Orthophosphate [cytoplasm] | several | - | Abcc2 | -
r1495: Glycoside-Pentoside-Hexuronide (GPH):Cation Symporter TCDB:2.A.28.1.1 | Chenodeoxycholate [extracellular] + 2 Sodium [extracellular] + 1588.62 prot_A0A8V5KH54 [cytoplasm] -> Chenodeoxycholate [cytoplasm] + 2 Sodium [cytoplasm] | several | - | Slc10a1 | -
KYNATEtr2_REV: Transport of Kynurenic Acid (reversible) | Kynurenic Acid [cytoplasm] -> Kynurenic Acid [extracellular] | several | - | - | -
KYNATEtr2: Transport of Kynurenic Acid | Kynurenic Acid [extracellular] -> Kynurenic Acid [cytoplasm] | several | - | - | -
HMR_9652: HMR 9652 | Homovanillate [cytoplasm] -> Homovanillate [extracellular] | several | - | - | -
GLUTARte: Transport of Glutarate, Extracellular | Glutarate [cytoplasm] -> Glutarate [extracellular] | several | - | - | -
OROTGLUt_REV: Orotate-Glutamate Antiport (reversible) | L-Glutamate [extracellular] + Orotate [cytoplasm] + 0.106023 prot_A0A3B2WD85 [cytoplasm] -> L-Glutamate [cytoplasm] + Orotate [extracellular] | several | - | Slc22a7 | -
OROATP: Orotic acid transport inout via proton symporter | H+ [extracellular] + Orotate [extracellular] -> H+ [cytoplasm] + Orotate [cytoplasm] | several | - | - | -
r0839_REV: Postulated transport reaction (reversible) | Orotate [cytoplasm] -> Orotate [extracellular] | several | - | - | -
r0839: Postulated transport reaction | Orotate [extracellular] -> Orotate [cytoplasm] | several | - | - | -
HMR_9617: HMR 9617 | Chloride [extracellular] + Sodium [extracellular] + L-Proline [extracellular] + 1.2234 prot_Q6PGE7 [cytoplasm] -> Chloride [cytoplasm] + Sodium [cytoplasm] + L-Proline [cytoplasm] | several | - | Slc6a7 | -
PRO1x: Proline oxidase  L proline  NAD | NAD+ + L-Proline + 0.420589 prot_Q8VCZ9 -> 1-Pyrroline-5-Carboxylate + 2 H+ + NADH | cytoplasm | 1.5.1.2, 1.5.99.8 | Prodh2 | -
PROPAT4te_REV: Transport of Proline via Pat4 (reversible) | L-Proline [cytoplasm] + 53.0745 prot_Q8CH36 [cytoplasm] -> L-Proline [extracellular] | several | - | Slc36a4 | -
PROIMINOtc: Transport of L-Proline by the apical IMINO amino acid transporters in kidney and intestine | Chloride [extracellular] + 2 Sodium [extracellular] + L-Proline [extracellular] + 0.540784 prot_Q8VDB9 [cytoplasm] + 0.204864 prot_Q9ESG4 [cytoplasm] -> Chloride [cytoplasm] + 2 Sodium [cytoplasm] + L-Proline [cytoplasm] | several | - | Slc6a20a and Cltrn | -
PROt2r_REV_EXP_1: L proline reversible transport via proton symport (reversible) | H+ [cytoplasm] + L-Proline [cytoplasm] + 0.573391 prot_Q8BHK3 [cytoplasm] -> H+ [extracellular] + L-Proline [extracellular] | several | - | Slc36a2 | -
PROPAT4te: Transport of Proline via Pat4 | L-Proline [extracellular] + 53.0745 prot_Q8CH36 [cytoplasm] -> L-Proline [cytoplasm] | several | - | Slc36a4 | -
PROt2r_REV_EXP_2: L proline reversible transport via proton symport (reversible) | H+ [cytoplasm] + L-Proline [cytoplasm] + 1.95497 prot_Q8K4D3 [cytoplasm] -> H+ [extracellular] + L-Proline [extracellular] | several | - | Slc36a1 | -
PROt2r_EXP_1: L proline reversible transport via proton symport | H+ [extracellular] + L-Proline [extracellular] + 0.573391 prot_Q8BHK3 [cytoplasm] -> H+ [cytoplasm] + L-Proline [cytoplasm] | several | - | Slc36a2 | -
PROt4_2_r_REV: PROt4 LPAREN 2 RPAREN r (reversible) | 2 Sodium [cytoplasm] + L-Proline [cytoplasm] + 1.2234 prot_Q6PGE7 [cytoplasm] -> 2 Sodium [extracellular] + L-Proline [extracellular] | several | - | Slc6a7 | -
PROt2r_EXP_2: L proline reversible transport via proton symport | H+ [extracellular] + L-Proline [extracellular] + 1.95497 prot_Q8K4D3 [cytoplasm] -> H+ [cytoplasm] + L-Proline [cytoplasm] | several | - | Slc36a1 | -
r1591: Amino Acid-Polyamine-Organocation (APC) TCDB:2.A.3.8.1 | L-Proline [cytoplasm] + 1.22443 prot_Q3UG45 [cytoplasm] + L-Serine [extracellular] -> L-Proline [extracellular] + L-Serine [cytoplasm] | several | - | Slc7a5 | -
PROt4_2_r: PROt4 LPAREN 2 RPAREN r | 2 Sodium [extracellular] + L-Proline [extracellular] + 1.2234 prot_Q6PGE7 [cytoplasm] -> 2 Sodium [cytoplasm] + L-Proline [cytoplasm] | several | - | Slc6a7 | -
r1612: Amino Acid-Polyamine-Organocation (APC) TCDB:2.A.3.8.1 | L-Proline [cytoplasm] + 1.22443 prot_Q3UG45 [cytoplasm] + L-Tryptophan [extracellular] -> L-Proline [extracellular] + L-Tryptophan [cytoplasm] | several | - | Slc7a5 | -
PROt4_EXP_1: Na+/Proline-L symporter | Sodium [extracellular] + L-Proline [extracellular] + 0.00128943 prot_Q9CVZ0 [cytoplasm] -> Sodium [cytoplasm] + L-Proline [cytoplasm] | several | - | Slc38a4 | -
r1621: Amino Acid-Polyamine-Organocation (APC) TCDB:2.A.3.8.1 | L-Phenylalanine [extracellular] + L-Proline [cytoplasm] + 1.22443 prot_Q3UG45 [cytoplasm] -> L-Phenylalanine [cytoplasm] + L-Proline [extracellular] | several | - | Slc7a5 | -
r2030: Amino Acid-Polyamine-Organocation (APC) TCDB:2.A.3.8.15 | Ornithine [extracellular] + L-Phenylalanine [cytoplasm] + 0.142818 prot_F7AUJ6 [cytoplasm] -> Ornithine [cytoplasm] + L-Phenylalanine [extracellular] | several | - | Slc7a9 | -
r1914: Y+LAT2 Utilized transport | Glycine [extracellular] + Sodium [extracellular] + Ornithine [cytoplasm] + 0.478438 prot_A0A1D5RMA4 [cytoplasm] -> Glycine [cytoplasm] + Sodium [cytoplasm] + Ornithine [extracellular] | several | - | Slc7a6 | -
ORNt_EXP_2: Ornithine transport via diffusion | Ornithine [extracellular] + 2.09904 prot_Q3UTL4 [cytoplasm] -> Ornithine [cytoplasm] | several | - | Slc7a1 | -
r1919: Y+LAT2 Utilized transport | L-Alanine [extracellular] + Sodium [extracellular] + Ornithine [cytoplasm] + 0.478438 prot_A0A1D5RMA4 [cytoplasm] -> L-Alanine [cytoplasm] + Sodium [cytoplasm] + Ornithine [extracellular] | several | - | Slc7a6 | -
ORNt_EXP_3: Ornithine transport via diffusion | Ornithine [extracellular] + 7.86159 prot_P70423 [cytoplasm] -> Ornithine [cytoplasm] | several | - | Slc7a3 | -
r1924: Y+LAT2 Utilized transport | L-Glutamine [extracellular] + Sodium [extracellular] + Ornithine [cytoplasm] + 0.274191 prot_A0A1D5RMA4 [cytoplasm] -> L-Glutamine [cytoplasm] + Sodium [cytoplasm] + Ornithine [extracellular] | several | - | Slc7a6 | -
r2027: Amino Acid-Polyamine-Organocation (APC) TCDB:2.A.3.8.15 | Ornithine [extracellular] + 0.635156 prot_F7AUJ6 [cytoplasm] + L-Serine [cytoplasm] -> Ornithine [cytoplasm] + L-Serine [extracellular] | several | - | Slc7a9 | -
r1929: Y+LAT2 Utilized transport | Sodium [extracellular] + Ornithine [cytoplasm] + 0.478438 prot_A0A1D5RMA4 [cytoplasm] + L-Serine [extracellular] -> Sodium [cytoplasm] + Ornithine [extracellular] + L-Serine [cytoplasm] | several | - | Slc7a6 | -
r2029: Amino Acid-Polyamine-Organocation (APC) TCDB:2.A.3.8.15 | Ornithine [extracellular] + 0.635156 prot_F7AUJ6 [cytoplasm] + L-Tryptophan [cytoplasm] -> Ornithine [cytoplasm] + L-Tryptophan [extracellular] | several | - | Slc7a9 | -
r1934: Y+LAT2 Utilized transport | L-Methionine [extracellular] + Sodium [extracellular] + Ornithine [cytoplasm] + 0.390777 prot_A0A1D5RMA4 [cytoplasm] -> L-Methionine [cytoplasm] + Sodium [cytoplasm] + Ornithine [extracellular] | several | - | Slc7a6 | -
r2031: Amino Acid-Polyamine-Organocation (APC) TCDB:2.A.3.8.15 | Ornithine [extracellular] + 0.635156 prot_F7AUJ6 [cytoplasm] + L-Tyrosine [cytoplasm] -> Ornithine [cytoplasm] + L-Tyrosine [extracellular] | several | - | Slc7a9 | -
r1939: Y+LAT2 Utilized transport | Sodium [extracellular] + Ornithine [cytoplasm] + 0.478438 prot_A0A1D5RMA4 [cytoplasm] + L-Tryptophan [extracellular] -> Sodium [cytoplasm] + Ornithine [extracellular] + L-Tryptophan [cytoplasm] | several | - | Slc7a6 | -
r2034: Amino Acid-Polyamine-Organocation (APC) TCDB:2.A.3.8.15 | Ornithine [extracellular] + L-Proline [cytoplasm] + 0.0457531 prot_F7AUJ6 [cytoplasm] -> Ornithine [cytoplasm] + L-Proline [extracellular] | several | - | Slc7a9 | -
r1944: Y+LAT2 Utilized transport | Sodium [extracellular] + Ornithine [cytoplasm] + L-Phenylalanine [extracellular] + 0.205266 prot_A0A1D5RMA4 [cytoplasm] -> Sodium [cytoplasm] + Ornithine [extracellular] + L-Phenylalanine [cytoplasm] | several | - | Slc7a6 | -
r2036: Amino Acid-Polyamine-Organocation (APC) TCDB:2.A.3.8.15 | Ornithine [extracellular] + 0.635156 prot_F7AUJ6 [cytoplasm] + L-Valine [cytoplasm] -> Ornithine [cytoplasm] + L-Valine [extracellular] | several | - | Slc7a9 | -
r1949: Y+LAT2 Utilized transport | Sodium [extracellular] + Ornithine [cytoplasm] + 0.249061 prot_A0A1D5RMA4 [cytoplasm] + L-Tyrosine [extracellular] -> Sodium [cytoplasm] + Ornithine [extracellular] + L-Tyrosine [cytoplasm] | several | - | Slc7a6 | -
r2037: Amino Acid-Polyamine-Organocation (APC) TCDB:2.A.3.8.15 | Ornithine [extracellular] + 0.635156 prot_F7AUJ6 [cytoplasm] + L-Threonine [cytoplasm] -> Ornithine [cytoplasm] + L-Threonine [extracellular] | several | - | Slc7a9 | -
r1954: Y+LAT2 Utilized transport | L-Cysteine [extracellular] + Sodium [extracellular] + Ornithine [cytoplasm] + 0.478438 prot_A0A1D5RMA4 [cytoplasm] -> L-Cysteine [cytoplasm] + Sodium [cytoplasm] + Ornithine [extracellular] | several | - | Slc7a6 | -
r1959: Y+LAT2 Utilized transport | L-Leucine [extracellular] + Sodium [extracellular] + Ornithine [cytoplasm] + 0.477838 prot_A0A1D5RMA4 [cytoplasm] -> L-Leucine [cytoplasm] + Sodium [cytoplasm] + Ornithine [extracellular] | several | - | Slc7a6 | -
r1964: Y+LAT2 Utilized transport | Sodium [extracellular] + Ornithine [cytoplasm] + L-Proline [extracellular] + 0.286707 prot_A0A1D5RMA4 [cytoplasm] -> Sodium [cytoplasm] + Ornithine [extracellular] + L-Proline [cytoplasm] | several | - | Slc7a6 | -
r1629: Amino Acid-Polyamine-Organocation (APC) TCDB:2.A.3.8.1 | L-Proline [cytoplasm] + 1.22443 prot_Q3UG45 [cytoplasm] + L-Tyrosine [extracellular] -> L-Proline [extracellular] + L-Tyrosine [cytoplasm] | several | - | Slc7a5 | -
PROt4_EXP_2: Na+/Proline-L symporter | Sodium [extracellular] + L-Proline [extracellular] + 13.9173 prot_Q8K2P7 [cytoplasm] -> Sodium [cytoplasm] + L-Proline [cytoplasm] | several | - | Slc38a1 | -
r1649_REV: Amino Acid-Polyamine-Organocation (APC) TCDB:2.A.3.8.1 (reversible) | L-Proline [cytoplasm] + 1.22443 prot_Q3UG45 [cytoplasm] + L-Valine [extracellular] -> L-Proline [extracellular] + L-Valine [cytoplasm] | several | - | Slc7a5 | -
PROt4_EXP_3: Na+/Proline-L symporter | Sodium [extracellular] + L-Proline [extracellular] + 4.67027 prot_Q8CFE6 [cytoplasm] -> Sodium [cytoplasm] + L-Proline [cytoplasm] | several | - | Slc38a2 | -
r1650_REV: Amino Acid-Polyamine-Organocation (APC) TCDB:2.A.3.8.1 (reversible) | L-Proline [cytoplasm] + 1.22443 prot_Q3UG45 [cytoplasm] + L-Threonine [extracellular] -> L-Proline [extracellular] + L-Threonine [cytoplasm] | several | - | Slc7a5 | -
PROt4_EXP_4: Na+/Proline-L symporter | Sodium [extracellular] + L-Proline [extracellular] + 0.495767 prot_Q3TRY2 [cytoplasm] + 0.204864 prot_Q9ESG4 [cytoplasm] -> Sodium [cytoplasm] + L-Proline [cytoplasm] | several | - | Slc6a19 and Cltrn | -
r1696: Y+LAT2 Utilized transport | L-Alanine [extracellular] + Sodium [extracellular] + L-Proline [cytoplasm] + 0.286707 prot_A0A1D5RMA4 [cytoplasm] -> L-Alanine [cytoplasm] + Sodium [cytoplasm] + L-Proline [extracellular] | several | - | Slc7a6 | -
PROt4_EXP_5: Na+/Proline-L symporter | Sodium [extracellular] + L-Proline [extracellular] + 0.776617 prot_C7ECU2 [cytoplasm] + 0.521467 prot_Q3TRY2 [cytoplasm] -> Sodium [cytoplasm] + L-Proline [cytoplasm] | several | - | Slc6a19 and Ace2 | -
r1726: Y+LAT2 Utilized transport | Sodium [extracellular] + L-Proline [cytoplasm] + 0.286707 prot_A0A1D5RMA4 [cytoplasm] + L-Serine [extracellular] -> Sodium [cytoplasm] + L-Proline [extracellular] + L-Serine [cytoplasm] | several | - | Slc7a6 | -
r1612_REV: Amino Acid-Polyamine-Organocation (APC) TCDB:2.A.3.8.1 (reversible) | L-Proline [extracellular] + 1.22443 prot_Q3UG45 [cytoplasm] + L-Tryptophan [cytoplasm] -> L-Proline [cytoplasm] + L-Tryptophan [extracellular] | several | - | Slc7a5 | -
r1741: Y+LAT2 Utilized transport | L-Methionine [extracellular] + Sodium [extracellular] + L-Proline [cytoplasm] + 0.286707 prot_A0A1D5RMA4 [cytoplasm] -> L-Methionine [cytoplasm] + Sodium [cytoplasm] + L-Proline [extracellular] | several | - | Slc7a6 | -
r1629_REV: Amino Acid-Polyamine-Organocation (APC) TCDB:2.A.3.8.1 (reversible) | L-Proline [extracellular] + 1.22443 prot_Q3UG45 [cytoplasm] + L-Tyrosine [cytoplasm] -> L-Proline [cytoplasm] + L-Tyrosine [extracellular] | several | - | Slc7a5 | -
r1756: Y+LAT2 Utilized transport | Sodium [extracellular] + L-Proline [cytoplasm] + 0.286707 prot_A0A1D5RMA4 [cytoplasm] + L-Tryptophan [extracellular] -> Sodium [cytoplasm] + L-Proline [extracellular] + L-Tryptophan [cytoplasm] | several | - | Slc7a6 | -
r1649: Amino Acid-Polyamine-Organocation (APC) TCDB:2.A.3.8.1 | L-Proline [extracellular] + 1.22443 prot_Q3UG45 [cytoplasm] + L-Valine [cytoplasm] -> L-Proline [cytoplasm] + L-Valine [extracellular] | several | - | Slc7a5 | -
r1771: Y+LAT2 Utilized transport | Sodium [extracellular] + L-Phenylalanine [extracellular] + L-Proline [cytoplasm] + 0.205266 prot_A0A1D5RMA4 [cytoplasm] -> Sodium [cytoplasm] + L-Phenylalanine [cytoplasm] + L-Proline [extracellular] | several | - | Slc7a6 | -
r1650: Amino Acid-Polyamine-Organocation (APC) TCDB:2.A.3.8.1 | L-Proline [extracellular] + 1.22443 prot_Q3UG45 [cytoplasm] + L-Threonine [cytoplasm] -> L-Proline [cytoplasm] + L-Threonine [extracellular] | several | - | Slc7a5 | -
r1786: Y+LAT2 Utilized transport | Sodium [extracellular] + L-Proline [cytoplasm] + 0.249061 prot_A0A1D5RMA4 [cytoplasm] + L-Tyrosine [extracellular] -> Sodium [cytoplasm] + L-Proline [extracellular] + L-Tyrosine [cytoplasm] | several | - | Slc7a6 | -
r1825: Y+LAT2 Utilized transport | Sodium [extracellular] + L-Proline [extracellular] + 0.286707 prot_A0A1D5RMA4 [cytoplasm] + L-Serine [cytoplasm] -> Sodium [cytoplasm] + L-Proline [cytoplasm] + L-Serine [extracellular] | several | - | Slc7a6 | -
r1816: Y+LAT2 Utilized transport | L-Leucine [extracellular] + Sodium [extracellular] + L-Proline [cytoplasm] + 0.286707 prot_A0A1D5RMA4 [cytoplasm] -> L-Leucine [cytoplasm] + Sodium [cytoplasm] + L-Proline [extracellular] | several | - | Slc7a6 | -
r1827: Y+LAT2 Utilized transport | Sodium [extracellular] + L-Proline [extracellular] + 0.286707 prot_A0A1D5RMA4 [cytoplasm] + L-Tryptophan [cytoplasm] -> Sodium [cytoplasm] + L-Proline [cytoplasm] + L-Tryptophan [extracellular] | several | - | Slc7a6 | -
r1862: Y+LAT2 Utilized transport | Sodium [extracellular] + L-Proline [cytoplasm] + 0.286707 prot_A0A1D5RMA4 [cytoplasm] + L-Valine [extracellular] -> Sodium [cytoplasm] + L-Proline [extracellular] + L-Valine [cytoplasm] | several | - | Slc7a6 | -
r1829: Y+LAT2 Utilized transport | Sodium [extracellular] + L-Proline [extracellular] + 0.249061 prot_A0A1D5RMA4 [cytoplasm] + L-Tyrosine [cytoplasm] -> Sodium [cytoplasm] + L-Proline [cytoplasm] + L-Tyrosine [extracellular] | several | - | Slc7a6 | -
r1877: Y+LAT2 Utilized transport | Sodium [extracellular] + L-Proline [cytoplasm] + 0.286707 prot_A0A1D5RMA4 [cytoplasm] + L-Threonine [extracellular] -> Sodium [cytoplasm] + L-Proline [extracellular] + L-Threonine [cytoplasm] | several | - | Slc7a6 | -
r1833: Y+LAT2 Utilized transport | Sodium [extracellular] + L-Proline [extracellular] + 0.286707 prot_A0A1D5RMA4 [cytoplasm] + L-Valine [cytoplasm] -> Sodium [cytoplasm] + L-Proline [cytoplasm] + L-Valine [extracellular] | several | - | Slc7a6 | -
VALt4_EXP_1: L-valine transport in via sodium symport | Sodium [extracellular] + 8.20304 prot_Q9JMA9 [cytoplasm] + L-Valine [extracellular] -> Sodium [cytoplasm] + L-Valine [cytoplasm] | several | - | Slc6a14 | -
VALtec_REV_EXP_1: L-valine transport via diffusion (extracellular to cytosol) (reversible) | 14.436 prot_Q8BSM7 [cytoplasm] + L-Valine [cytoplasm] -> L-Valine [extracellular] | several | - | Slc43a1 | -
VALt4_EXP_2: L-valine transport in via sodium symport | Sodium [extracellular] + 1.75875 prot_Q3TRY2 [cytoplasm] + 0.72676 prot_Q9ESG4 [cytoplasm] + L-Valine [extracellular] -> Sodium [cytoplasm] + L-Valine [cytoplasm] | several | - | Slc6a19 and Cltrn | -
VALtec_REV_EXP_2: L-valine transport via diffusion (extracellular to cytosol) (reversible) | 601.205 prot_Q5ND23 [cytoplasm] + L-Valine [cytoplasm] -> L-Valine [extracellular] | several | - | Slc43a2 | -
VALt4_EXP_3: L-valine transport in via sodium symport | Sodium [extracellular] + 2.61929 prot_C7ECU2 [cytoplasm] + 1.75875 prot_Q3TRY2 [cytoplasm] + L-Valine [extracellular] -> Sodium [cytoplasm] + L-Valine [cytoplasm] | several | - | Slc6a19 and Ace2 | -
r1593: Amino Acid-Polyamine-Organocation (APC) TCDB:2.A.3.8.1 | 21.7498 prot_Q3UG45 [cytoplasm] + L-Serine [extracellular] + L-Valine [cytoplasm] -> L-Serine [cytoplasm] + L-Valine [extracellular] | several | - | Slc7a5 | -
r1593_REV: Amino Acid-Polyamine-Organocation (APC) TCDB:2.A.3.8.1 (reversible) | 21.7498 prot_Q3UG45 [cytoplasm] + L-Serine [cytoplasm] + L-Valine [extracellular] -> L-Serine [extracellular] + L-Valine [cytoplasm] | several | - | Slc7a5 | -
SERt4_EXP_2: L-serine via sodium symport | Sodium [extracellular] + 6.44298 prot_Q9JMA9 [cytoplasm] + L-Serine [extracellular] -> Sodium [cytoplasm] + L-Serine [cytoplasm] | several | - | Slc6a14 | -
r1594_REV: Amino Acid-Polyamine-Organocation (APC) TCDB:2.A.3.8.1 (reversible) | 21.7498 prot_Q3UG45 [cytoplasm] + L-Serine [cytoplasm] + L-Threonine [extracellular] -> L-Serine [extracellular] + L-Threonine [cytoplasm] | several | - | Slc7a5 | -
SERt4_EXP_3: L-serine via sodium symport | Sodium [extracellular] + 5.63752 prot_Q8CFE6 [cytoplasm] + L-Serine [extracellular] -> Sodium [cytoplasm] + L-Serine [cytoplasm] | several | - | Slc38a2 | -
r1750: Y+LAT2 Utilized transport | Sodium [extracellular] + 0.555858 prot_A0A1D5RMA4 [cytoplasm] + L-Serine [cytoplasm] + L-Tryptophan [extracellular] -> Sodium [cytoplasm] + L-Serine [extracellular] + L-Tryptophan [cytoplasm] | several | - | Slc7a6 | -
SERt4_EXP_4: L-serine via sodium symport | Sodium [extracellular] + 0.0111894 prot_Q9CVZ0 [cytoplasm] + L-Serine [extracellular] -> Sodium [cytoplasm] + L-Serine [cytoplasm] | several | - | Slc38a4 | -
r1765: Y+LAT2 Utilized transport | Sodium [extracellular] + L-Phenylalanine [extracellular] + 0.205266 prot_A0A1D5RMA4 [cytoplasm] + L-Serine [cytoplasm] -> Sodium [cytoplasm] + L-Phenylalanine [cytoplasm] + L-Serine [extracellular] | several | - | Slc7a6 | -
SERt4_EXP_5: L-serine via sodium symport | Sodium [extracellular] + 2.45259 prot_Q3TRY2 [cytoplasm] + 1.01347 prot_Q9ESG4 [cytoplasm] + L-Serine [extracellular] -> Sodium [cytoplasm] + L-Serine [cytoplasm] | several | - | Slc6a19 and Cltrn | -
r1780: Y+LAT2 Utilized transport | Sodium [extracellular] + 0.249061 prot_A0A1D5RMA4 [cytoplasm] + L-Serine [cytoplasm] + L-Tyrosine [extracellular] -> Sodium [cytoplasm] + L-Serine [extracellular] + L-Tyrosine [cytoplasm] | several | - | Slc7a6 | -
SERt4_EXP_6: L-serine via sodium symport | Sodium [extracellular] + 3.20397 prot_C7ECU2 [cytoplasm] + 2.15134 prot_Q3TRY2 [cytoplasm] + L-Serine [extracellular] -> Sodium [cytoplasm] + L-Serine [cytoplasm] | several | - | Slc6a19 and Ace2 | -
r1855: Y+LAT2 Utilized transport | Sodium [extracellular] + 0.645374 prot_A0A1D5RMA4 [cytoplasm] + L-Serine [cytoplasm] + L-Valine [extracellular] -> Sodium [cytoplasm] + L-Serine [extracellular] + L-Valine [cytoplasm] | several | - | Slc7a6 | -
SERtN1: Serine transport (Na, H coupled) | H+ [cytoplasm] + 2 Sodium [extracellular] + 16.1394 prot_Q3U1J0 [cytoplasm] + L-Serine [extracellular] -> H+ [extracellular] + 2 Sodium [cytoplasm] + L-Serine [cytoplasm] | several | - | Slc38a5 | -
r2526_REV: Major Facilitator(MFS) TCDB:2.A.1.44.1 (reversible) | 7.66029 prot_Q8BSM7 [cytoplasm] + L-Serine [cytoplasm] -> L-Serine [extracellular] | several | - | Slc43a1 | -
r1588: Amino Acid-Polyamine-Organocation (APC) TCDB:2.A.3.8.1 | 13.2496 prot_Q3UG45 [cytoplasm] + L-Serine [extracellular] + L-Tyrosine [cytoplasm] -> L-Serine [cytoplasm] + L-Tyrosine [extracellular] | several | - | Slc7a5 | -
TYRATB0tc: Transport of L-Tyrosine into the intestinal cells by ATB0 transporter | Chloride [extracellular] + 2 Sodium [extracellular] + 2.72033 prot_Q9JMA9 [cytoplasm] + L-Tyrosine [extracellular] -> Chloride [cytoplasm] + 2 Sodium [cytoplasm] + L-Tyrosine [cytoplasm] | several | - | Slc6a14 | -
TYRt_REV: L-tyrosine transport (reversible) | 2.13251 prot_Q3U9N9 [cytoplasm] + L-Tyrosine [cytoplasm] -> L-Tyrosine [extracellular] | several | - | Slc16a10 | -
TYRB0AT3tc: Tyrosine Transport by B0At3 | Chloride [extracellular] + Sodium [extracellular] + 0.457557 prot_O88576 [cytoplasm] + 0.165696 prot_Q9ESG4 [cytoplasm] + L-Tyrosine [extracellular] -> Chloride [cytoplasm] + Sodium [cytoplasm] + L-Tyrosine [cytoplasm] | several | - | Slc6a18 and Cltrn | -
r1609: Amino Acid-Polyamine-Organocation (APC) TCDB:2.A.3.8.1 | 13.2496 prot_Q3UG45 [cytoplasm] + L-Tryptophan [extracellular] + L-Tyrosine [cytoplasm] -> L-Tryptophan [cytoplasm] + L-Tyrosine [extracellular] | several | - | Slc7a5 | -
r1609_REV: Amino Acid-Polyamine-Organocation (APC) TCDB:2.A.3.8.1 (reversible) | 13.2496 prot_Q3UG45 [cytoplasm] + L-Tryptophan [cytoplasm] + L-Tyrosine [extracellular] -> L-Tryptophan [extracellular] + L-Tyrosine [cytoplasm] | several | - | Slc7a5 | -
TRPt4_EXP_3: L-tryptophan transport in via sodium symport | Sodium [extracellular] + 1.86546 prot_C7ECU2 [cytoplasm] + 1.25258 prot_Q3TRY2 [cytoplasm] + L-Tryptophan [extracellular] -> Sodium [cytoplasm] + L-Tryptophan [cytoplasm] | several | - | Slc6a19 and Ace2 | -
r1614_REV: Amino Acid-Polyamine-Organocation (APC) TCDB:2.A.3.8.1 (reversible) | 55.5778 prot_Q3UG45 [cytoplasm] + L-Tryptophan [cytoplasm] + L-Valine [extracellular] -> L-Tryptophan [extracellular] + L-Valine [cytoplasm] | several | - | Slc7a5 | -
TRPt_EXP_1: L-tryptophan transport | 85.7585 prot_Q8CH36 [cytoplasm] + L-Tryptophan [extracellular] -> L-Tryptophan [cytoplasm] | several | - | Slc36a4 | -
r1615_REV: Amino Acid-Polyamine-Organocation (APC) TCDB:2.A.3.8.1 (reversible) | 55.5778 prot_Q3UG45 [cytoplasm] + L-Threonine [extracellular] + L-Tryptophan [cytoplasm] -> L-Threonine [cytoplasm] + L-Tryptophan [extracellular] | several | - | Slc7a5 | -
r1615: Amino Acid-Polyamine-Organocation (APC) TCDB:2.A.3.8.1 | 55.5778 prot_Q3UG45 [cytoplasm] + L-Threonine [cytoplasm] + L-Tryptophan [extracellular] -> L-Threonine [extracellular] + L-Tryptophan [cytoplasm] | several | - | Slc7a5 | -
THRt4_EXP_1: L-threonine  via sodium symport | Sodium [extracellular] + 7.77169 prot_Q9JMA9 [cytoplasm] + L-Threonine [extracellular] -> Sodium [cytoplasm] + L-Threonine [cytoplasm] | several | - | Slc6a14 | -
r1632: Amino Acid-Polyamine-Organocation (APC) TCDB:2.A.3.8.1 | 13.2496 prot_Q3UG45 [cytoplasm] + L-Threonine [cytoplasm] + L-Tyrosine [extracellular] -> L-Threonine [extracellular] + L-Tyrosine [cytoplasm] | several | - | Slc7a5 | -
THRt4_EXP_2: L-threonine  via sodium symport | Sodium [extracellular] + 32.4637 prot_Q8K2P7 [cytoplasm] + L-Threonine [extracellular] -> Sodium [cytoplasm] + L-Threonine [cytoplasm] | several | - | Slc38a1 | -
r1657: Amino Acid-Polyamine-Organocation (APC) TCDB:2.A.3.8.1 | 112.39 prot_Q3UG45 [cytoplasm] + L-Threonine [cytoplasm] + L-Valine [extracellular] -> L-Threonine [extracellular] + L-Valine [cytoplasm] | several | - | Slc7a5 | -
THRt4_EXP_3: L-threonine  via sodium symport | Sodium [extracellular] + 9.90078 prot_Q8CFE6 [cytoplasm] + L-Threonine [extracellular] -> Sodium [cytoplasm] + L-Threonine [cytoplasm] | several | - | Slc38a2 | -
r1684: Y+LAT2 Utilized transport | Glycine [extracellular] + Sodium [extracellular] + 0.688825 prot_A0A1D5RMA4 [cytoplasm] + L-Threonine [cytoplasm] -> Glycine [cytoplasm] + Sodium [cytoplasm] + L-Threonine [extracellular] | several | - | Slc7a6 | -
THRt4_EXP_4: L-threonine  via sodium symport | Sodium [extracellular] + 1.45054 prot_Q3TRY2 [cytoplasm] + 0.5994 prot_Q9ESG4 [cytoplasm] + L-Threonine [extracellular] -> Sodium [cytoplasm] + L-Threonine [cytoplasm] | several | - | Slc6a19 and Cltrn | -
r1744: Y+LAT2 Utilized transport | L-Methionine [extracellular] + Sodium [extracellular] + 0.390777 prot_A0A1D5RMA4 [cytoplasm] + L-Threonine [cytoplasm] -> L-Methionine [cytoplasm] + Sodium [cytoplasm] + L-Threonine [extracellular] | several | - | Slc7a6 | -
THRt4_EXP_5: L-threonine  via sodium symport | Sodium [extracellular] + 2.16028 prot_C7ECU2 [cytoplasm] + 1.45054 prot_Q3TRY2 [cytoplasm] + L-Threonine [extracellular] -> Sodium [cytoplasm] + L-Threonine [cytoplasm] | several | - | Slc6a19 and Ace2 | -
r1759: Y+LAT2 Utilized transport | Sodium [extracellular] + 0.555858 prot_A0A1D5RMA4 [cytoplasm] + L-Threonine [cytoplasm] + L-Tryptophan [extracellular] -> Sodium [cytoplasm] + L-Threonine [extracellular] + L-Tryptophan [cytoplasm] | several | - | Slc7a6 | -
r1632_REV: Amino Acid-Polyamine-Organocation (APC) TCDB:2.A.3.8.1 (reversible) | 13.2496 prot_Q3UG45 [cytoplasm] + L-Threonine [extracellular] + L-Tyrosine [cytoplasm] -> L-Threonine [cytoplasm] + L-Tyrosine [extracellular] | several | - | Slc7a5 | -
r1774: Y+LAT2 Utilized transport | Sodium [extracellular] + L-Phenylalanine [extracellular] + 0.205266 prot_A0A1D5RMA4 [cytoplasm] + L-Threonine [cytoplasm] -> Sodium [cytoplasm] + L-Phenylalanine [cytoplasm] + L-Threonine [extracellular] | several | - | Slc7a6 | -
r1657_REV: Amino Acid-Polyamine-Organocation (APC) TCDB:2.A.3.8.1 (reversible) | 112.39 prot_Q3UG45 [cytoplasm] + L-Threonine [extracellular] + L-Valine [cytoplasm] -> L-Threonine [cytoplasm] + L-Valine [extracellular] | several | - | Slc7a5 | -
r1789: Y+LAT2 Utilized transport | Sodium [extracellular] + 0.249061 prot_A0A1D5RMA4 [cytoplasm] + L-Threonine [cytoplasm] + L-Tyrosine [extracellular] -> Sodium [cytoplasm] + L-Threonine [extracellular] + L-Tyrosine [cytoplasm] | several | - | Slc7a6 | -
r1872: Y+LAT2 Utilized transport | Sodium [extracellular] + 0.555858 prot_A0A1D5RMA4 [cytoplasm] + L-Threonine [extracellular] + L-Tryptophan [cytoplasm] -> Sodium [cytoplasm] + L-Threonine [cytoplasm] + L-Tryptophan [extracellular] | several | - | Slc7a6 | -
r1819: Y+LAT2 Utilized transport | L-Leucine [extracellular] + Sodium [extracellular] + 0.477838 prot_A0A1D5RMA4 [cytoplasm] + L-Threonine [cytoplasm] -> L-Leucine [cytoplasm] + Sodium [cytoplasm] + L-Threonine [extracellular] | several | - | Slc7a6 | -
r1874: Y+LAT2 Utilized transport | Sodium [extracellular] + 0.249061 prot_A0A1D5RMA4 [cytoplasm] + L-Threonine [extracellular] + L-Tyrosine [cytoplasm] -> Sodium [cytoplasm] + L-Threonine [cytoplasm] + L-Tyrosine [extracellular] | several | - | Slc7a6 | -
r1834: Y+LAT2 Utilized transport | Sodium [extracellular] + L-Proline [extracellular] + 0.286707 prot_A0A1D5RMA4 [cytoplasm] + L-Threonine [cytoplasm] -> Sodium [cytoplasm] + L-Proline [cytoplasm] + L-Threonine [extracellular] | several | - | Slc7a6 | -
r1879: Y+LAT2 Utilized transport | Sodium [extracellular] + 0.676414 prot_A0A1D5RMA4 [cytoplasm] + L-Threonine [extracellular] + L-Valine [cytoplasm] -> Sodium [cytoplasm] + L-Threonine [cytoplasm] + L-Valine [extracellular] | several | - | Slc7a6 | -
r1864: Y+LAT2 Utilized transport | Sodium [extracellular] + 0.676414 prot_A0A1D5RMA4 [cytoplasm] + L-Threonine [cytoplasm] + L-Valine [extracellular] -> Sodium [cytoplasm] + L-Threonine [extracellular] + L-Valine [cytoplasm] | several | - | Slc7a6 | -
r1978: Y+LAT2 Utilized transport | L-Arginine [cytoplasm] + Sodium [extracellular] + 0.24205 prot_A0A1D5RMA4 [cytoplasm] + L-Threonine [extracellular] -> L-Arginine [extracellular] + Sodium [cytoplasm] + L-Threonine [cytoplasm] | several | - | Slc7a6 | -
r2534_REV: Major Facilitator(MFS) TCDB:2.A.1.44.1 (reversible) | 18.9184 prot_Q8BSM7 [cytoplasm] + L-Threonine [cytoplasm] -> L-Threonine [extracellular] | several | - | Slc43a1 | -
r1979: Y+LAT2 Utilized transport | Sodium [extracellular] + Ornithine [cytoplasm] + 0.478438 prot_A0A1D5RMA4 [cytoplasm] + L-Threonine [extracellular] -> Sodium [cytoplasm] + Ornithine [extracellular] + L-Threonine [cytoplasm] | several | - | Slc7a6 | -
r2534: Major Facilitator(MFS) TCDB:2.A.1.44.1 | 18.9184 prot_Q8BSM7 [cytoplasm] + L-Threonine [extracellular] -> L-Threonine [cytoplasm] | several | - | Slc43a1 | -
r1614: Amino Acid-Polyamine-Organocation (APC) TCDB:2.A.3.8.1 | 55.5778 prot_Q3UG45 [cytoplasm] + L-Tryptophan [extracellular] + L-Valine [cytoplasm] -> L-Tryptophan [cytoplasm] + L-Valine [extracellular] | several | - | Slc7a5 | -
r1691: Y+LAT2 Utilized transport | L-Alanine [extracellular] + Sodium [extracellular] + 0.555858 prot_A0A1D5RMA4 [cytoplasm] + L-Tryptophan [cytoplasm] -> L-Alanine [cytoplasm] + Sodium [cytoplasm] + L-Tryptophan [extracellular] | several | - | Slc7a6 | -
TRPt_EXP_2: L-tryptophan transport | 5.02261 prot_Q3U9N9 [cytoplasm] + L-Tryptophan [extracellular] -> L-Tryptophan [cytoplasm] | several | - | Slc16a10 | -
r1721: Y+LAT2 Utilized transport | Sodium [extracellular] + 0.555858 prot_A0A1D5RMA4 [cytoplasm] + L-Serine [extracellular] + L-Tryptophan [cytoplasm] -> Sodium [cytoplasm] + L-Serine [cytoplasm] + L-Tryptophan [extracellular] | several | - | Slc7a6 | -
r1753: Y+LAT2 Utilized transport | Sodium [extracellular] + 0.249061 prot_A0A1D5RMA4 [cytoplasm] + L-Tryptophan [extracellular] + L-Tyrosine [cytoplasm] -> Sodium [cytoplasm] + L-Tryptophan [cytoplasm] + L-Tyrosine [extracellular] | several | - | Slc7a6 | -
r1767: Y+LAT2 Utilized transport | Sodium [extracellular] + L-Phenylalanine [extracellular] + 0.205266 prot_A0A1D5RMA4 [cytoplasm] + L-Tryptophan [cytoplasm] -> Sodium [cytoplasm] + L-Phenylalanine [cytoplasm] + L-Tryptophan [extracellular] | several | - | Slc7a6 | -
r1758: Y+LAT2 Utilized transport | Sodium [extracellular] + 0.555858 prot_A0A1D5RMA4 [cytoplasm] + L-Tryptophan [extracellular] + L-Valine [cytoplasm] -> Sodium [cytoplasm] + L-Tryptophan [cytoplasm] + L-Valine [extracellular] | several | - | Slc7a6 | -
r1782: Y+LAT2 Utilized transport | Sodium [extracellular] + 0.249061 prot_A0A1D5RMA4 [cytoplasm] + L-Tryptophan [cytoplasm] + L-Tyrosine [extracellular] -> Sodium [cytoplasm] + L-Tryptophan [extracellular] + L-Tyrosine [cytoplasm] | several | - | Slc7a6 | -
r1631_REV: Amino Acid-Polyamine-Organocation (APC) TCDB:2.A.3.8.1 (reversible) | 13.2496 prot_Q3UG45 [cytoplasm] + L-Tyrosine [cytoplasm] + L-Valine [extracellular] -> L-Tyrosine [extracellular] + L-Valine [cytoplasm] | several | - | Slc7a5 | -
TYRt: L-tyrosine transport | 2.13251 prot_Q3U9N9 [cytoplasm] + L-Tyrosine [extracellular] -> L-Tyrosine [cytoplasm] | several | - | Slc16a10 | -
r1693: Y+LAT2 Utilized transport | L-Alanine [extracellular] + Sodium [extracellular] + 0.249061 prot_A0A1D5RMA4 [cytoplasm] + L-Tyrosine [cytoplasm] -> L-Alanine [cytoplasm] + Sodium [cytoplasm] + L-Tyrosine [extracellular] | several | - | Slc7a6 | -
TYRt4_EXP_1: L-tyrosine transport in via sodium symport | Sodium [extracellular] + 2.72033 prot_Q9JMA9 [cytoplasm] + L-Tyrosine [extracellular] -> Sodium [cytoplasm] + L-Tyrosine [cytoplasm] | several | - | Slc6a14 | -
r1723: Y+LAT2 Utilized transport | Sodium [extracellular] + 0.249061 prot_A0A1D5RMA4 [cytoplasm] + L-Serine [extracellular] + L-Tyrosine [cytoplasm] -> Sodium [cytoplasm] + L-Serine [cytoplasm] + L-Tyrosine [extracellular] | several | - | Slc7a6 | -
TYRt4_EXP_2: L-tyrosine transport in via sodium symport | Sodium [extracellular] + 0.916161 prot_Q3TRY2 [cytoplasm] + 0.378581 prot_Q9ESG4 [cytoplasm] + L-Tyrosine [extracellular] -> Sodium [cytoplasm] + L-Tyrosine [cytoplasm] | several | - | Slc6a19 and Cltrn | -
r1738: Y+LAT2 Utilized transport | L-Methionine [extracellular] + Sodium [extracellular] + 0.249061 prot_A0A1D5RMA4 [cytoplasm] + L-Tyrosine [cytoplasm] -> L-Methionine [cytoplasm] + Sodium [cytoplasm] + L-Tyrosine [extracellular] | several | - | Slc7a6 | -
TYRt4_EXP_3: L-tyrosine transport in via sodium symport | Sodium [extracellular] + 1.36443 prot_C7ECU2 [cytoplasm] + 0.916161 prot_Q3TRY2 [cytoplasm] + L-Tyrosine [extracellular] -> Sodium [cytoplasm] + L-Tyrosine [cytoplasm] | several | - | Slc6a19 and Ace2 | -
r1768: Y+LAT2 Utilized transport | Sodium [extracellular] + L-Phenylalanine [extracellular] + 0.205266 prot_A0A1D5RMA4 [cytoplasm] + L-Tyrosine [cytoplasm] -> Sodium [cytoplasm] + L-Phenylalanine [cytoplasm] + L-Tyrosine [extracellular] | several | - | Slc7a6 | -
r1631: Amino Acid-Polyamine-Organocation (APC) TCDB:2.A.3.8.1 | 13.2496 prot_Q3UG45 [cytoplasm] + L-Tyrosine [extracellular] + L-Valine [cytoplasm] -> L-Tyrosine [cytoplasm] + L-Valine [extracellular] | several | - | Slc7a5 | -
r1814: Y+LAT2 Utilized transport | L-Leucine [extracellular] + Sodium [extracellular] + 0.249061 prot_A0A1D5RMA4 [cytoplasm] + L-Tyrosine [cytoplasm] -> L-Leucine [cytoplasm] + Sodium [cytoplasm] + L-Tyrosine [extracellular] | several | - | Slc7a6 | -
r1788: Y+LAT2 Utilized transport | Sodium [extracellular] + 0.249061 prot_A0A1D5RMA4 [cytoplasm] + L-Tyrosine [extracellular] + L-Valine [cytoplasm] -> Sodium [cytoplasm] + L-Tyrosine [cytoplasm] + L-Valine [extracellular] | several | - | Slc7a6 | -
r1859: Y+LAT2 Utilized transport | Sodium [extracellular] + 0.249061 prot_A0A1D5RMA4 [cytoplasm] + L-Tyrosine [cytoplasm] + L-Valine [extracellular] -> Sodium [cytoplasm] + L-Tyrosine [extracellular] + L-Valine [cytoplasm] | several | - | Slc7a6 | -
r1698: Y+LAT2 Utilized transport | L-Alanine [extracellular] + Sodium [extracellular] + 0.567977 prot_A0A1D5RMA4 [cytoplasm] + L-Valine [cytoplasm] -> L-Alanine [cytoplasm] + Sodium [cytoplasm] + L-Valine [extracellular] | several | - | Slc7a6 | -
VALtec_EXP_1: L-valine transport via diffusion (extracellular to cytosol) | 14.436 prot_Q8BSM7 [cytoplasm] + L-Valine [extracellular] -> L-Valine [cytoplasm] | several | - | Slc43a1 | -
r1728: Y+LAT2 Utilized transport | Sodium [extracellular] + 0.645374 prot_A0A1D5RMA4 [cytoplasm] + L-Serine [extracellular] + L-Valine [cytoplasm] -> Sodium [cytoplasm] + L-Serine [cytoplasm] + L-Valine [extracellular] | several | - | Slc7a6 | -
VALtec_EXP_2: L-valine transport via diffusion (extracellular to cytosol) | 601.205 prot_Q5ND23 [cytoplasm] + L-Valine [extracellular] -> L-Valine [cytoplasm] | several | - | Slc43a2 | -
r1743: Y+LAT2 Utilized transport | L-Methionine [extracellular] + Sodium [extracellular] + 0.390777 prot_A0A1D5RMA4 [cytoplasm] + L-Valine [cytoplasm] -> L-Methionine [cytoplasm] + Sodium [cytoplasm] + L-Valine [extracellular] | several | - | Slc7a6 | -
r1857: Y+LAT2 Utilized transport | Sodium [extracellular] + 0.555858 prot_A0A1D5RMA4 [cytoplasm] + L-Tryptophan [cytoplasm] + L-Valine [extracellular] -> Sodium [cytoplasm] + L-Tryptophan [extracellular] + L-Valine [cytoplasm] | several | - | Slc7a6 | -